Path2Models BMID000000140571: Carotenoid biosynthesis
Organism: Runella slithyformis (strain ATCC 29530 / DSM 19594 / LMG 11500 / NCIMB 11436 / LSU 4)
32 reactions and 7 genes.
The model assigns no subsystems; reactions are grouped by the KEGG pathway of their KEGG reaction, so a group may be only a fragment of its pathway. Arrows are two-way because the pipeline did not curate directions.

reaction | equation | compartment | EC | gene rule | PMID
alpha-cryptoxanthin,NADH:oxygen 3-oxidoreductase | H2O + lutein + NAD(+) <-> H(+) + NADH(2-) + alpha-cryptoxanthin + dioxygen | intracellular | 1.14.13.129 | Runsl_1382 | -
echinenone,NADH:oxygen 3'-oxidoreductase | H2O + 3'-hydroxyechinenone + NAD(+) <-> H(+) + NADH(2-) + echinenone + dioxygen | intracellular | 1.14.13.129 | Runsl_1382 | -
echinenone,NADH:oxygen 3-oxidoreductase | H2O + 3-hydroxyechinenone + NAD(+) <-> H(+) + NADH(2-) + echinenone + dioxygen | intracellular | 1.14.13.129 | Runsl_1382 | -
R07563 | canthaxanthin <-> echinenone | intracellular | - | Runsl_3500 | -
R05345 | all-trans-beta-carotene <-> echinenone | intracellular | - | Runsl_3500 | -
canthaxanthin,NADH:oxygen 3-oxidoreductase | H2O + adonirubin + NAD(+) <-> H(+) + NADH(2-) + canthaxanthin + dioxygen | intracellular | 1.14.13.129 | Runsl_1382 | -
phoenicoxanthin,NADH:oxygen 3'-oxidoreductase | H2O + astaxanthin + NAD(+) <-> H(+) + NADH(2-) + adonirubin + dioxygen | intracellular | 1.14.13.129 | Runsl_1382 | -
R07567 | adonirubin <-> 3-hydroxyechinenone | intracellular | - | Runsl_3500 | -
3-hydroxyechinenone,NADH:oxygen 3'-oxidoreductase | H2O + adonixanthin + NAD(+) <-> H(+) + NADH(2-) + dioxygen + 3-hydroxyechinenone | intracellular | 1.14.13.129 | Runsl_1382 | -
R07565 | beta-cryptoxanthin <-> 3-hydroxyechinenone | intracellular | - | Runsl_3500 | -
3'-hydroxyechinenone,NADH:oxygen 3-oxidoreductase | H2O + adonixanthin + NAD(+) <-> H(+) + NADH(2-) + 3'-hydroxyechinenone + dioxygen | intracellular | 1.14.13.129 | Runsl_1382 | -
R07564 | beta-cryptoxanthin <-> 3'-hydroxyechinenone | intracellular | - | Runsl_3500 | -
R07566 | adonirubin <-> 3'-hydroxyechinenone | intracellular | - | Runsl_3500 | -
beta-cryptoxanthin,NADH:oxygen 3'-oxidoreductase | H2O + zeaxanthin + NAD(+) <-> H(+) + NADH(2-) + beta-cryptoxanthin + dioxygen | intracellular | 1.14.13.129 | Runsl_1382 | -
beta-carotene,NADH:oxygen 3-oxidoreductase | beta-cryptoxanthin + H2O + NAD(+) <-> H(+) + NADH(2-) + dioxygen + all-trans-beta-carotene | intracellular | 1.14.13.129 | Runsl_1382 | -
carotenoid beta-end group lyase (decyclizing) | all-trans-beta-carotene <-> gamma-carotene | intracellular | 5.5.1.19 | Runsl_4034 | -
carotenoid beta-end group lyase (decyclizing) | lycopene <-> gamma-carotene | intracellular | 5.5.1.19 | Runsl_4034 | -
alpha-carotene,NADH:oxygen 3-oxidoreductase | H2O + NAD(+) + zeinoxanthin <-> H(+) + NADH(2-) + alpha-carotene + dioxygen | intracellular | 1.14.13.129 | Runsl_1382 | -
carotenoid beta-end group lyase (decyclizing) | delta-carotene <-> alpha-carotene | intracellular | 5.5.1.-, 5.5.1.19 | Runsl_4034 | -
Neurosporene, hydrogen-donor:oxygen oxidoreductase | 2 H2O + lycopene + an oxidized electron acceptor <-> AH2 + dioxygen + neurosporene | intracellular | 1.3.5.6, 1.3.99.26, 1.3.99.30, 1.3.99.31 | Runsl_2480 | -
15-cis-phytoene:acceptor oxidoreductase | 15-cis-phytoene + an oxidized electron acceptor <-> all-trans-phytofluene + AH2 | intracellular | 1.3.99.-, 1.3.99.28, 1.3.99.29, 1.3.99.30, 1.3.99.31 | Runsl_2480 or MetaCyc_GHKZ_1868_MONOMER or MetaCyc_GHKZ_2502_MONOMER | -
15-cis-phytoene:acceptor oxidoreductase | all-trans-zeta-carotene + AH2 <-> all-trans-phytofluene + an oxidized electron acceptor | intracellular | 1.3.5.5, 1.3.99.-, 1.3.99.28, 1.3.99.29, 1.3.99.30, 1.3.99.31 | Runsl_2480 | -
zeta-Carotene, hydrogen-donor:oxygen oxidoreductase | 2 H2O + an oxidized electron acceptor + neurosporene <-> all-trans-zeta-carotene + AH2 + dioxygen | intracellular | 1.3.5.6, 1.3.99.26, 1.3.99.28, 1.3.99.30, 1.3.99.31 | Runsl_2480 | -
carotenoid beta-end group lyase (decyclizing) | neurosporene <-> beta-zeacarotene | intracellular | 5.5.1.-, 5.5.1.19 | Runsl_4034 | -
carotenoid beta-end group lyase (decyclizing) | beta-zeacarotene <-> 7,8-Dihydro-beta-carotene | intracellular | 5.5.1.19 | Runsl_4034 | -
R07571 | zeaxanthin <-> adonixanthin | intracellular | - | Runsl_3500 | -
R07573 | astaxanthin <-> adonixanthin | intracellular | - | Runsl_3500 | -
R07557 | (3S,2'S)-4-Ketomyxol 2'-alpha-L-fucoside <-> myxol-2' fucoside | intracellular | - | Runsl_3500 | -
Geranylgeranyl-diphosphate:geranylgeranyl-diphosphate geranylgeranyltransferase | 2 Geranylgeranyl diphosphate <-> diphosphate(3-) + (1R,2R,3R)-prephytoene diphosphate | intracellular | 2.5.1.32, 2.5.1.99 | - | -
prephytoene diphosphate:geranylgeranyl-diphosphate geranylgeranyltransferase | diphosphate(3-) + all-trans-phytoene <-> (1R,2R,3R)-prephytoene diphosphate | intracellular | 2.5.1.32, 2.5.1.99 | MetaCyc_GHKZ_2501_MONOMER | -
prephytoene diphosphate:geranylgeranyl-diphosphate geranylgeranyltransferase | diphosphate(3-) + 15-cis-phytoene <-> (1R,2R,3R)-prephytoene diphosphate | intracellular | 2.5.1.32 | - | -
farnesyl-diphosphate:farnesyl-diphosphate farnesyltransferase | 2 Farnesyl diphosphate <-> diphosphate(3-) + presqualene diphosphate | intracellular | 2.5.1.-, 2.5.1.103, 2.5.1.21, 2.5.1.96 | MetaCyc_GHKZ_2501_MONOMER | -

Genes: Runsl_4034, Runsl_1382, Runsl_3500, Runsl_2480, MetaCyc_GHKZ_1868_MONOMER, MetaCyc_GHKZ_2502_MONOMER, MetaCyc_GHKZ_2501_MONOMER